A KEGG organism pathway
Organism: Bifidobacterium angulatum (Prokaryotes > Bacteria > Actinomycetota > Bifidobacterium)
The steps and any description are KEGG's general ones. This genome's genes are matched to them by orthology.

Reaction sequence 1
1. Pyruvate => (S)-2-Acetolactate. (S)-2-Acetolactate + CO2 <=> 2 Pyruvate (R00226, EC 2.2.1.6). Catalysed by acetolactate synthase I/II/III large subunit: BBAG_0189; acetolactate synthase I/III small subunit: BBAG_0188.
2. (S)-2-Acetolactate <=> 3-Hydroxy-3-methyl-2-oxobutanoic acid (R05071, EC 1.1.1.86). Catalysed by ketol-acid reductoisomerase: BBAG_0071, BBAG_0072.
3. 3-Hydroxy-3-methyl-2-oxobutanoic acid => (R)-2,3-Dihydroxy-3-methylbutanoate. (R)-2,3-Dihydroxy-3-methylbutanoate + NADP+ <=> 3-Hydroxy-3-methyl-2-oxobutanoic acid + NADPH + H+ (R04440, EC 1.1.1.86). Catalysed by ketol-acid reductoisomerase: BBAG_0071, BBAG_0072.
Alternative to steps 2-3: (S)-2-Acetolactate => (R)-2,3-Dihydroxy-3-methylbutanoate. (R)-2,3-Dihydroxy-3-methylbutanoate + NADP+ <=> (S)-2-Acetolactate + NADPH + H+ (R04439, EC 1.1.1.86). Catalysed by ketol-acid reductoisomerase: BBAG_0071, BBAG_0072.
4. (R)-2,3-Dihydroxy-3-methylbutanoate => 3-Methyl-2-oxobutanoic acid. (R)-2,3-Dihydroxy-3-methylbutanoate <=> 3-Methyl-2-oxobutanoic acid + H2O (R04441, EC 4.2.1.9). Catalysed by dihydroxy-acid dehydratase: BBAG_0411.
5. 3-Methyl-2-oxobutanoic acid <=> L-Valine. L-Valine + 2-Oxoglutarate <=> 3-Methyl-2-oxobutanoic acid + L-Glutamate (R01214, EC 2.6.1.42). Catalysed by branched-chain amino acid aminotransferase: BBAG_0773.
6. New starting compound: 2-Oxobutanoate => (S)-2-Aceto-2-hydroxybutanoate. Pyruvate + 2-Oxobutanoate <=> (S)-2-Aceto-2-hydroxybutanoate + CO2 (R08648, EC 2.2.1.6). Catalysed by acetolactate synthase I/II/III large subunit: BBAG_0189; acetolactate synthase I/III small subunit: BBAG_0188.
7. (S)-2-Aceto-2-hydroxybutanoate <=> (R)-3-Hydroxy-3-methyl-2-oxopentanoate (R05069, EC 1.1.1.86). Catalysed by ketol-acid reductoisomerase: BBAG_0071, BBAG_0072.
8. (R)-3-Hydroxy-3-methyl-2-oxopentanoate => (R)-2,3-Dihydroxy-3-methylpentanoate. (R)-2,3-Dihydroxy-3-methylpentanoate + NADP+ <=> (R)-3-Hydroxy-3-methyl-2-oxopentanoate + NADPH + H+ (R05068, EC 1.1.1.86). Catalysed by ketol-acid reductoisomerase: BBAG_0071, BBAG_0072.
9. (R)-2,3-Dihydroxy-3-methylpentanoate => (S)-3-Methyl-2-oxopentanoic acid. (R)-2,3-Dihydroxy-3-methylpentanoate <=> (S)-3-Methyl-2-oxopentanoic acid + H2O (R05070, EC 4.2.1.9). Catalysed by dihydroxy-acid dehydratase: BBAG_0411.
10. (S)-3-Methyl-2-oxopentanoic acid <=> L-Isoleucine. L-Isoleucine + 2-Oxoglutarate <=> (S)-3-Methyl-2-oxopentanoic acid + L-Glutamate (R02199, EC 2.6.1.42). Catalysed by branched-chain amino acid aminotransferase: BBAG_0773.

Reaction sequence 2
1. L-Aspartate => 4-Phospho-L-aspartate. ATP + L-Aspartate <=> ADP + 4-Phospho-L-aspartate (R00480, EC 2.7.2.4). Catalysed by aspartate kinase: BBAG_1368.
2. 4-Phospho-L-aspartate => L-Aspartate 4-semialdehyde. L-Aspartate 4-semialdehyde + Orthophosphate + NADP+ <=> 4-Phospho-L-aspartate + NADPH + H+ (R02291, EC 1.2.1.11). Catalysed by aspartate-semialdehyde dehydrogenase: BBAG_1366.
3. L-Aspartate 4-semialdehyde => (2S,4S)-4-Hydroxy-2,3,4,5-tetrahydrodipicolinate. L-Aspartate 4-semialdehyde + Pyruvate <=> (2S,4S)-4-Hydroxy-2,3,4,5-tetrahydrodipicolinate + H2O (R10147, EC 4.3.3.7). Catalysed by 4-hydroxy-tetrahydrodipicolinate synthase: BBAG_0463.
4. (2S,4S)-4-Hydroxy-2,3,4,5-tetrahydrodipicolinate => 2,3,4,5-Tetrahydrodipicolinate. 2,3,4,5-Tetrahydrodipicolinate + NAD+ + H2O <=> (2S,4S)-4-Hydroxy-2,3,4,5-tetrahydrodipicolinate + NADH + H+ (R04198, EC 1.17.1.8). Catalysed by 4-hydroxy-tetrahydrodipicolinate reductase: BBAG_0462. Alternatively: 2,3,4,5-Tetrahydrodipicolinate + NADP+ + H2O <=> (2S,4S)-4-Hydroxy-2,3,4,5-tetrahydrodipicolinate + NADPH + H+ (R04199, EC 1.17.1.8). Catalysed by 4-hydroxy-tetrahydrodipicolinate reductase: BBAG_0462.
5. 2,3,4,5-Tetrahydrodipicolinate => N-Succinyl-2-L-amino-6-oxoheptanedioate. Succinyl-CoA + 2,3,4,5-Tetrahydrodipicolinate + H2O <=> CoA + N-Succinyl-2-L-amino-6-oxoheptanedioate (R04365, EC 2.3.1.117). Catalysed by 2,3,4,5-tetrahydropyridine-2,6-dicarboxylate N-succinyltransferase: BBAG_0372.
6. N-Succinyl-2-L-amino-6-oxoheptanedioate => N-Succinyl-LL-2,6-diaminoheptanedioate. N-Succinyl-LL-2,6-diaminoheptanedioate + 2-Oxoglutarate <=> N-Succinyl-2-L-amino-6-oxoheptanedioate + L-Glutamate (R04475, EC 2.6.1.17). Catalysed by acetylornithine/N-succinyldiaminopimelate aminotransferase: BBAG_0766, BBAG_1099.
7. N-Succinyl-LL-2,6-diaminoheptanedioate => LL-2,6-Diaminoheptanedioate. N-Succinyl-LL-2,6-diaminoheptanedioate + H2O <=> Succinate + LL-2,6-Diaminoheptanedioate (R02734, EC 3.5.1.18). Catalysed by succinyl-diaminopimelate desuccinylase: BBAG_0130.
8. LL-2,6-Diaminoheptanedioate <=> meso-2,6-Diaminoheptanedioate (R02735, EC 5.1.1.7). Catalysed by diaminopimelate epimerase: BBAG_0389.
9. meso-2,6-Diaminoheptanedioate => L-Lysine. meso-2,6-Diaminoheptanedioate <=> L-Lysine + CO2 (R00451, EC 4.1.1.20). Catalysed by diaminopimelate decarboxylase: BBAG_0123.

Reaction sequence 3 (genes listed for only part of it)
1. L-Aspartate => 4-Phospho-L-aspartate. Reaction R00480 (BBAG_1368), as in step 1 of reaction sequence 2.
2. 4-Phospho-L-aspartate => L-Aspartate 4-semialdehyde. Reaction R02291 (BBAG_1366), as in step 2 of reaction sequence 2.
3. L-Aspartate 4-semialdehyde => L-Homoserine. L-Homoserine + NAD+ <=> L-Aspartate 4-semialdehyde + NADH + H+ (R01773, EC 1.1.1.3). Catalysed by homoserine dehydrogenase: BBAG_0124. Alternatively: L-Homoserine + NADP+ <=> L-Aspartate 4-semialdehyde + NADPH + H+ (R01775, EC 1.1.1.3). Catalysed by homoserine dehydrogenase: BBAG_0124.
4. L-Homoserine => O-Succinyl-L-homoserine. Succinyl-CoA + L-Homoserine <=> CoA + O-Succinyl-L-homoserine (R01777, EC 2.3.1.46). Catalysed by homoserine O-succinyltransferase/O-acetyltransferase: BBAG_0105.
5. O-Succinyl-L-homoserine => L-Cystathionine. O-Succinyl-L-homoserine + L-Cysteine <=> L-Cystathionine + Succinate (R03260, EC 2.5.1.48). Catalysed by cystathionine gamma-synthase: BBAG_0434.
6. From the product of step 3: L-Homoserine => O-Phospho-L-homoserine. ATP + L-Homoserine <=> ADP + O-Phospho-L-homoserine (R01771, EC 2.7.1.39). Catalysed by homoserine kinase: BBAG_0125.
7. O-Phospho-L-homoserine => L-Cystathionine. Reaction R13363. No gene is listed for this step.
8. L-Cystathionine => L-Homocysteine. L-Cystathionine + H2O <=> L-Homocysteine + Ammonia + Pyruvate (R01286, EC 4.4.1.13). Catalysed by cysteine-S-conjugate beta-lyase: BBAG_0385, BBAG_0895.
9. L-Homocysteine => L-Methionine. 5-Methyltetrahydropteroyltri-L-glutamate + L-Homocysteine <=> Tetrahydropteroyltri-L-glutamate + L-Methionine (R04405, EC 2.1.1.14). Catalysed by 5-methyltetrahydropteroyltriglutamate--homocysteine methyltransferase: BBAG_0712.

Reaction sequence 4
1. Glycerone phosphate <=> D-Glyceraldehyde 3-phosphate. D-Glyceraldehyde 3-phosphate <=> Glycerone phosphate (R01015, EC 5.3.1.1). Catalysed by triosephosphate isomerase (TIM): BBAG_0742.
2. D-Glyceraldehyde 3-phosphate <=> 3-Phospho-D-glyceroyl phosphate. D-Glyceraldehyde 3-phosphate + Orthophosphate + NAD+ <=> 3-Phospho-D-glyceroyl phosphate + NADH + H+ (R01061, EC 1.2.1.12). Catalysed by glyceraldehyde 3-phosphate dehydrogenase (phosphorylating): BBAG_0563.
3. 3-Phospho-D-glyceroyl phosphate <=> 3-Phospho-D-glycerate. ATP + 3-Phospho-D-glycerate <=> ADP + 3-Phospho-D-glyceroyl phosphate (R01512, EC 2.7.2.3). Catalysed by phosphoglycerate kinase: BBAG_0741.
4. 3-Phospho-D-glycerate <=> 2-Phospho-D-glycerate. 2-Phospho-D-glycerate <=> 3-Phospho-D-glycerate (R01518, EC 5.4.2.11). Catalysed by 2,3-bisphosphoglycerate-dependent phosphoglycerate mutase: BBAG_1288.
5. 2-Phospho-D-glycerate <=> Phosphoenolpyruvate. 2-Phospho-D-glycerate <=> Phosphoenolpyruvate + H2O (R00658, EC 4.2.1.11). Catalysed by enolase 1/2/3: BBAG_1066.
6. Phosphoenolpyruvate => Pyruvate. ATP + Pyruvate <=> ADP + Phosphoenolpyruvate (R00200, EC 2.7.1.40). Catalysed by pyruvate kinase: BBAG_1007.

Reaction sequence 5
1. L-Glutamate => N-Acetyl-L-glutamate. Acetyl-CoA + L-Glutamate <=> CoA + N-Acetyl-L-glutamate (R00259, EC 2.3.1.1). Catalysed by glutamate N-acetyltransferase / amino-acid N-acetyltransferase: BBAG_1101; N-acetylglutamate synthase: BBAG_0029, BBAG_0975.
2. N-Acetyl-L-glutamate => N-Acetyl-L-glutamate 5-phosphate. ATP + N-Acetyl-L-glutamate <=> ADP + N-Acetyl-L-glutamate 5-phosphate (R02649, EC 2.7.2.8). Catalysed by acetylglutamate kinase: BBAG_1100.
3. N-Acetyl-L-glutamate 5-phosphate => N-Acetyl-L-glutamate 5-semialdehyde. N-Acetyl-L-glutamate 5-semialdehyde + Orthophosphate + NADP+ <=> N-Acetyl-L-glutamate 5-phosphate + NADPH + H+ (R03443, EC 1.2.1.38). Catalysed by N-acetyl-gamma-glutamyl-phosphate reductase: BBAG_1102.
4. N-Acetyl-L-glutamate 5-semialdehyde => N-Acetylornithine. N-Acetylornithine + 2-Oxoglutarate <=> N-Acetyl-L-glutamate 5-semialdehyde + L-Glutamate (R02283, EC 2.6.1.11). Catalysed by acetylornithine/N-succinyldiaminopimelate aminotransferase: BBAG_0766, BBAG_1099.
5. N-Acetylornithine => L-Ornithine. N-Acetylornithine + L-Glutamate <=> L-Ornithine + N-Acetyl-L-glutamate (R02282, EC 2.3.1.35). Catalysed by glutamate N-acetyltransferase / amino-acid N-acetyltransferase: BBAG_1101.

Reaction sequence 6
1. D-Fructose 6-phosphate + D-Glyceraldehyde 3-phosphate <=> D-Erythrose 4-phosphate + D-Xylulose 5-phosphate (R01067, EC 2.2.1.1). Catalysed by transketolase: BBAG_0748.
2. D-Erythrose 4-phosphate + D-Fructose 6-phosphate <=> Sedoheptulose 7-phosphate + D-Glyceraldehyde 3-phosphate. Sedoheptulose 7-phosphate + D-Glyceraldehyde 3-phosphate <=> D-Erythrose 4-phosphate + D-Fructose 6-phosphate (R08575, EC 2.2.1.2). Catalysed by transaldolase: BBAG_0747.
3. Sedoheptulose 7-phosphate + D-Glyceraldehyde 3-phosphate <=> D-Ribose 5-phosphate + D-Xylulose 5-phosphate (R01641, EC 2.2.1.1). Catalysed by transketolase: BBAG_0748.
4. D-Xylulose 5-phosphate <=> D-Ribulose 5-phosphate. D-Ribulose 5-phosphate <=> D-Xylulose 5-phosphate (R01529, EC 5.1.3.1). Catalysed by ribulose-phosphate 3-epimerase: BBAG_0830.
5. D-Ribulose 5-phosphate <=> D-Ribose 5-phosphate. D-Ribose 5-phosphate <=> D-Ribulose 5-phosphate (R01056, EC 5.3.1.6). Catalysed by ribose 5-phosphate isomerase A: BBAG_1305.

Reaction sequence 7
1. 3-Phospho-D-glycerate <=> 3-Phosphonooxypyruvate. 3-Phospho-D-glycerate + NAD+ <=> 3-Phosphonooxypyruvate + NADH + H+ (R01513, EC 1.1.1.95). Catalysed by D-3-phosphoglycerate dehydrogenase / 2-oxoglutarate reductase: BBAG_0498.
2. 3-Phosphonooxypyruvate <=> O-Phospho-L-serine. O-Phospho-L-serine + 2-Oxoglutarate <=> 3-Phosphonooxypyruvate + L-Glutamate (R04173, EC 2.6.1.52). Catalysed by phosphoserine aminotransferase: BBAG_1282.
3. O-Phospho-L-serine => L-Serine. O-Phospho-L-serine + H2O <=> L-Serine + Orthophosphate (R00582, EC 3.1.3.3). Catalysed by phosphoserine phosphatase: BBAG_0450.

Reaction sequence 8
1. Oxaloacetate + Acetyl-CoA => Citrate. Citrate + CoA <=> Acetyl-CoA + H2O + Oxaloacetate (R00351, EC 2.3.3.1). Catalysed by citrate synthase: BBAG_0371.
2. Citrate => Isocitrate. Citrate <=> cis-Aconitate + H2O (R01325, EC 4.2.1.3). Catalysed by aconitate hydratase: BBAG_0597. Then: Isocitrate <=> cis-Aconitate + H2O (R01900, EC 4.2.1.3). Catalysed by aconitate hydratase: BBAG_0597. Alternatively: Citrate <=> Isocitrate (R01324, EC 4.2.1.3). Catalysed by aconitate hydratase: BBAG_0597.
3. Isocitrate => 2-Oxoglutarate. Isocitrate + NADP+ <=> Oxalosuccinate + NADPH + H+ (R01899, EC 1.1.1.42). Catalysed by isocitrate dehydrogenase: BBAG_0849. Then: Oxalosuccinate <=> 2-Oxoglutarate + CO2 (R00268, EC 1.1.1.42). Catalysed by isocitrate dehydrogenase: BBAG_0849. Alternatively: Isocitrate + NADP+ <=> 2-Oxoglutarate + CO2 + NADPH + H+ (R00267, EC 1.1.1.42). Catalysed by isocitrate dehydrogenase: BBAG_0849.

Reaction sequence 9
1. L-Glutamate => L-Glutamyl 5-phosphate. ATP + L-Glutamate <=> ADP + L-Glutamyl 5-phosphate (R00239, EC 2.7.2.11). Catalysed by glutamate 5-kinase: BBAG_0135.
2. L-Glutamyl 5-phosphate => L-Glutamate 5-semialdehyde. L-Glutamate 5-semialdehyde + Orthophosphate + NADP+ <=> L-Glutamyl 5-phosphate + NADPH + H+ (R03313, EC 1.2.1.41). Catalysed by glutamate-5-semialdehyde dehydrogenase: BBAG_1076.
3. L-Glutamate 5-semialdehyde => (S)-1-Pyrroline-5-carboxylate. L-Glutamate 5-semialdehyde <=> (S)-1-Pyrroline-5-carboxylate + H2O (R03314). Non-enzymatic.
4. (S)-1-Pyrroline-5-carboxylate => L-Proline. L-Proline + NADP+ <=> (S)-1-Pyrroline-5-carboxylate + NADPH + H+ (R01251, EC 1.5.1.2). Catalysed by pyrroline-5-carboxylate reductase: BBAG_0944.

Reaction sequence 10
1. D-Fructose 6-phosphate <=> D-arabino-Hex-3-ulose 6-phosphate. D-arabino-Hex-3-ulose 6-phosphate <=> D-Fructose 6-phosphate (R05339, EC 5.3.1.27). Catalysed by 6-phospho-3-hexuloisomerase: BBAG_0933.
2. D-arabino-Hex-3-ulose 6-phosphate <=> D-Ribulose 5-phosphate. D-Ribulose 5-phosphate + Formaldehyde <=> D-arabino-Hex-3-ulose 6-phosphate (R05338, EC 4.1.2.43). Catalysed by 3-hexulose-6-phosphate synthase: BBAG_0932.
3. D-Ribulose 5-phosphate <=> D-Ribose 5-phosphate. Reaction R01056 (BBAG_1305), as in step 5 of reaction sequence 6.

Reaction sequence 11
1. Carbamoyl phosphate + L-Ornithine => L-Citrulline. Carbamoyl phosphate + L-Ornithine <=> Orthophosphate + L-Citrulline (R01398, EC 2.1.3.3). Catalysed by ornithine carbamoyltransferase: BBAG_1098.
2. L-Citrulline + L-Aspartate => N-(L-Arginino)succinate. ATP + L-Citrulline + L-Aspartate <=> AMP + Diphosphate + N-(L-Arginino)succinate (R01954, EC 6.3.4.5). Catalysed by argininosuccinate synthase: BBAG_1096.
3. N-(L-Arginino)succinate => L-Arginine + Fumarate. N-(L-Arginino)succinate <=> Fumarate + L-Arginine (R01086, EC 4.3.2.1). Catalysed by argininosuccinate lyase: BBAG_1095.

Reaction sequence 12 (genes listed for only part of it)
1. 5-Phospho-alpha-D-ribose 1-diphosphate => 1-(5-Phospho-D-ribosyl)-ATP. 1-(5-Phospho-D-ribosyl)-ATP + Diphosphate <=> ATP + 5-Phospho-alpha-D-ribose 1-diphosphate (R01071, EC 2.4.2.17). Catalysed by ATP phosphoribosyltransferase: BBAG_0828.
2. 1-(5-Phospho-D-ribosyl)-ATP => Phosphoribosyl-AMP. 1-(5-Phospho-D-ribosyl)-ATP + H2O <=> Phosphoribosyl-AMP + Diphosphate (R04035, EC 3.6.1.31). Catalysed by phosphoribosyl-ATP pyrophosphohydrolase: BBAG_0829.
3. Phosphoribosyl-AMP => 5-(5-Phospho-D-ribosylaminoformimino)-1-(5-phosphoribosyl)-imidazole-4-carboxamide. Phosphoribosyl-AMP + H2O <=> 5-(5-Phospho-D-ribosylaminoformimino)-1-(5-phosphoribosyl)-imidazole-4-carboxamide (R04037, EC 3.5.4.19). Catalysed by phosphoribosyl-AMP cyclohydrolase: BBAG_0835.
4. 5-(5-Phospho-D-ribosylaminoformimino)-1-(5-phosphoribosyl)-imidazole-4-carboxamide <=> N-(5'-Phospho-D-1'-ribulosylformimino)-5-amino-1-(5''-phospho-D-ribosyl)-4-imidazolecarboxamide (R04640, EC 5.3.1.16). Catalysed by phosphoribosyl isomerase A: BBAG_0494.
5. N-(5'-Phospho-D-1'-ribulosylformimino)-5-amino-1-(5''-phospho-D-ribosyl)-4-imidazolecarboxamide => D-erythro-1-(Imidazol-4-yl)glycerol 3-phosphate. N-(5'-Phospho-D-1'-ribulosylformimino)-5-amino-1-(5''-phospho-D-ribosyl)-4-imidazolecarboxamide + L-Glutamine <=> D-erythro-1-(Imidazol-4-yl)glycerol 3-phosphate + 1-(5'-Phosphoribosyl)-5-amino-4-imidazolecarboxamide + L-Glutamate (R04558, EC 4.3.2.10). Catalysed by imidazole glycerol-phosphate synthase subunit HisF: BBAG_0836; imidazole glycerol-phosphate synthase subunit HisH: BBAG_0493.
6. D-erythro-1-(Imidazol-4-yl)glycerol 3-phosphate => 3-(Imidazol-4-yl)-2-oxopropyl phosphate. D-erythro-1-(Imidazol-4-yl)glycerol 3-phosphate <=> 3-(Imidazol-4-yl)-2-oxopropyl phosphate + H2O (R03457, EC 4.2.1.19). Catalysed by imidazoleglycerol-phosphate dehydratase: BBAG_0491.
7. 3-(Imidazol-4-yl)-2-oxopropyl phosphate => L-Histidinol phosphate. L-Histidinol phosphate + 2-Oxoglutarate <=> 3-(Imidazol-4-yl)-2-oxopropyl phosphate + L-Glutamate (R03243, EC 2.6.1.9). Catalysed by histidinol-phosphate aminotransferase: BBAG_0490.
8. L-Histidinol phosphate => L-Histidinol. Reaction R03013. No gene is listed for this step.
9. L-Histidinol => L-Histidinal. L-Histidinol + NAD+ <=> L-Histidinal + NADH + H+ (R03012, EC 1.1.1.23). Catalysed by histidinol dehydrogenase: BBAG_0489.
10. L-Histidinal => L-Histidine. L-Histidinal + H2O + NAD+ <=> L-Histidine + NADH + H+ (R01163, EC 1.1.1.23). Catalysed by histidinol dehydrogenase: BBAG_0489.

Reaction sequence 13 (genes listed for only part of it)
1. Phosphoenolpyruvate + D-Erythrose 4-phosphate => 2-Dehydro-3-deoxy-D-arabino-heptonate 7-phosphate. Phosphoenolpyruvate + D-Erythrose 4-phosphate + H2O <=> 2-Dehydro-3-deoxy-D-arabino-heptonate 7-phosphate + Orthophosphate (R01826, EC 2.5.1.54). Catalysed by 3-deoxy-7-phosphoheptulonate synthase: BBAG_0239, BBAG_0299.
2. 2-Dehydro-3-deoxy-D-arabino-heptonate 7-phosphate => 3-Dehydroquinate. 2-Dehydro-3-deoxy-D-arabino-heptonate 7-phosphate <=> 3-Dehydroquinate + Orthophosphate (R03083, EC 4.2.3.4). Catalysed by shikimate kinase / 3-dehydroquinate synthase: BBAG_0868.
3. 3-Dehydroquinate => 3-Dehydroshikimate. 3-Dehydroquinate <=> 3-Dehydroshikimate + H2O (R03084, EC 4.2.1.10). Catalysed by 3-dehydroquinate dehydratase II: BBAG_0867.
4. 3-Dehydroshikimate => Shikimate. Reaction R02413. No gene is listed for this step.
5. Shikimate => Shikimate 3-phosphate. ATP + Shikimate <=> ADP + Shikimate 3-phosphate (R02412, EC 2.7.1.71). Catalysed by shikimate kinase / 3-dehydroquinate synthase: BBAG_0868.
6. Shikimate 3-phosphate => 5-O-(1-Carboxyvinyl)-3-phosphoshikimate. Phosphoenolpyruvate + Shikimate 3-phosphate <=> Orthophosphate + 5-O-(1-Carboxyvinyl)-3-phosphoshikimate (R03460, EC 2.5.1.19). Catalysed by 3-phosphoshikimate 1-carboxyvinyltransferase: BBAG_0997.
7. 5-O-(1-Carboxyvinyl)-3-phosphoshikimate => Chorismate. 5-O-(1-Carboxyvinyl)-3-phosphoshikimate <=> Chorismate + Orthophosphate (R01714, EC 4.2.3.5). Catalysed by chorismate synthase: BBAG_0869.

Reaction sequence 14
1. Chorismate <=> Prephenate (R01715, EC 5.4.99.5). Catalysed by chorismate mutase: BBAG_0094; chorismate mutase / prephenate dehydratase: BBAG_0581.
2. Prephenate => Phenylpyruvate. Prephenate <=> Phenylpyruvate + H2O + CO2 (R01373, EC 4.2.1.51). Catalysed by chorismate mutase / prephenate dehydratase: BBAG_0581.
3. Phenylpyruvate => L-Phenylalanine. L-Phenylalanine + 2-Oxoglutarate <=> Phenylpyruvate + L-Glutamate (R00694, EC 2.6.1.1, 2.6.1.9). Catalysed by aspartate aminotransferase: BBAG_0136; histidinol-phosphate aminotransferase: BBAG_0490; aspartate aminotransferase: BBAG_1397.

Reaction sequence 15
1. Chorismate => Prephenate. Reaction R01715 (BBAG_0094, BBAG_0581), as in step 1 of reaction sequence 14.
2. Prephenate => 3-(4-Hydroxyphenyl)pyruvate. Prephenate + NAD+ <=> 3-(4-Hydroxyphenyl)pyruvate + CO2 + NADH + H+ (R01728, EC 1.3.1.12). Catalysed by prephenate dehydrogenase: BBAG_0582.
3. 3-(4-Hydroxyphenyl)pyruvate => L-Tyrosine. L-Tyrosine + 2-Oxoglutarate <=> 3-(4-Hydroxyphenyl)pyruvate + L-Glutamate (R00734, EC 2.6.1.1, 2.6.1.9). Catalysed by aspartate aminotransferase: BBAG_0136; histidinol-phosphate aminotransferase: BBAG_0490; aspartate aminotransferase: BBAG_1397.

Reaction sequence 16 (genes listed for only part of it)
1. Pyruvate => (R)-2-Methylmalate. Reaction R07399. No gene is listed for this step.
2. (R)-2-Methylmalate => 2-Methylmaleate. (R)-2-Methylmalate <=> 2-Methylmaleate + H2O (R03896, EC 4.2.1.35). Catalysed by 3-isopropylmalate/(R)-2-methylmalate dehydratase large subunit: BBAG_0285; 3-isopropylmalate/(R)-2-methylmalate dehydratase small subunit: BBAG_0286.
3. 2-Methylmaleate => D-erythro-3-Methylmalate. 2-Methylmaleate + H2O <=> D-erythro-3-Methylmalate (R03898, EC 4.2.1.35). Catalysed by 3-isopropylmalate/(R)-2-methylmalate dehydratase large subunit: BBAG_0285; 3-isopropylmalate/(R)-2-methylmalate dehydratase small subunit: BBAG_0286.
4. D-erythro-3-Methylmalate => 2-Oxobutanoate. 2-Oxobutanoate + CO2 + NADH + H+ <=> D-erythro-3-Methylmalate + NAD+ (R00994, EC 1.1.1.85). Catalysed by 3-isopropylmalate dehydrogenase: BBAG_1261.

Reaction sequence 17 (genes listed for only part of it)
1. L-Methionine => S-Adenosyl-L-methionine. Orthophosphate + Diphosphate + S-Adenosyl-L-methionine <=> ATP + L-Methionine + H2O (R00177, EC 2.5.1.6). Catalysed by S-adenosylmethionine synthetase: BBAG_0446.
2. S-Adenosyl-L-methionine => S-Adenosyl-L-homocysteine. Reaction R10404. No gene is listed for this step.
3. S-Adenosyl-L-homocysteine => S-Ribosyl-L-homocysteine. S-Adenosyl-L-homocysteine + H2O <=> S-Ribosyl-L-homocysteine + Adenine (R00194, EC 3.2.2.9). Catalysed by adenosylhomocysteine nucleosidase: BBAG_0240.
4. S-Ribosyl-L-homocysteine => L-Homocysteine. S-Ribosyl-L-homocysteine <=> (S)-4,5-Dihydroxypentane-2,3-dione + L-Homocysteine (R01291, EC 4.4.1.21). Catalysed by S-ribosylhomocysteine lyase: BBAG_1178.
5. L-Homocysteine => L-Cystathionine. Reaction R10305. No gene is listed for this step.
6. L-Cystathionine => L-Cysteine. Reaction R01001. No gene is listed for this step.

Further reactions
L-Threonine => 2-Oxobutanoate. L-Threonine <=> 2-Oxobutanoate + Ammonia (R00996, EC 4.3.1.19). Catalysed by threonine dehydratase: BBAG_0024.
Chorismate => Anthranilate. Chorismate + Ammonia <=> Anthranilate + Pyruvate + H2O (R00985, EC 4.1.3.27). Catalysed by anthranilate synthase component I: BBAG_0834.
Chorismate => Anthranilate. Chorismate + L-Glutamine <=> Anthranilate + Pyruvate + L-Glutamate (R00986, EC 4.1.3.27). Catalysed by anthranilate synthase component I: BBAG_0834.
Anthranilate => N-(5-Phospho-D-ribosyl)anthranilate. N-(5-Phospho-D-ribosyl)anthranilate + Diphosphate <=> Anthranilate + 5-Phospho-alpha-D-ribose 1-diphosphate (R01073, EC 2.4.2.18). Catalysed by anthranilate phosphoribosyltransferase: BBAG_0624.
N-(5-Phospho-D-ribosyl)anthranilate <=> 1-(2-Carboxyphenylamino)-1-deoxy-D-ribulose 5-phosphate (R03509, EC 5.3.1.24). Catalysed by phosphoribosyl isomerase A: BBAG_0494.
Indoleglycerol phosphate => L-Tryptophan. L-Serine + Indoleglycerol phosphate <=> L-Tryptophan + D-Glyceraldehyde 3-phosphate + H2O (R02722, EC 4.2.1.20). Catalysed by tryptophan synthase alpha chain: BBAG_0832; tryptophan synthase beta chain: BBAG_0833.
O-Phospho-L-homoserine => L-Threonine. O-Phospho-L-homoserine + H2O <=> L-Threonine + Orthophosphate (R01466, EC 4.2.3.1). Catalysed by threonine synthase: BBAG_1077.
D-Fructose 1,6-bisphosphate <=> D-Glyceraldehyde 3-phosphate. D-Fructose 1,6-bisphosphate <=> Glycerone phosphate + D-Glyceraldehyde 3-phosphate (R01068, EC 4.1.2.13). Catalysed by fructose-bisphosphate aldolase, class II: BBAG_1501.
L-Arogenate => L-Phenylalanine. L-Arogenate <=> L-Phenylalanine + H2O + CO2 (R00691, EC 4.2.1.51). Catalysed by chorismate mutase / prephenate dehydratase: BBAG_0581.
L-Serine + L-Homocysteine => L-Cystathionine. L-Serine + L-Homocysteine <=> L-Cystathionine + H2O (R01290, EC 4.2.1.22). Catalysed by cystathionine beta-synthase: BBAG_0433.
D-Ribose 5-phosphate => 5-Phospho-alpha-D-ribose 1-diphosphate. ATP + D-Ribose 5-phosphate <=> AMP + 5-Phospho-alpha-D-ribose 1-diphosphate (R01049, EC 2.7.6.1). Catalysed by ribose-phosphate pyrophosphokinase: BBAG_0979, BBAG_1419.
3-Methyl-2-oxobutanoic acid => alpha-Isopropylmalate. alpha-Isopropylmalate + CoA <=> Acetyl-CoA + 3-Methyl-2-oxobutanoic acid + H2O (R01213, EC 2.3.3.13). Catalysed by 2-isopropylmalate synthase: BBAG_1363.
alpha-Isopropylmalate => (2R,3S)-3-Isopropylmalate. (2R,3S)-3-Isopropylmalate <=> alpha-Isopropylmalate (R10170, EC 4.2.1.33). Catalysed by 3-isopropylmalate/(R)-2-methylmalate dehydratase large subunit: BBAG_0285; 3-isopropylmalate/(R)-2-methylmalate dehydratase small subunit: BBAG_0286.
(2R,3S)-3-Isopropylmalate => 4-Methyl-2-oxopentanoate. (2R,3S)-3-Isopropylmalate + NAD+ <=> 4-Methyl-2-oxopentanoate + CO2 + NADH + H+ (R10052, EC 1.1.1.85). Catalysed by 3-isopropylmalate dehydrogenase: BBAG_1261.
L-Aspartate <=> Oxaloacetate. L-Aspartate + 2-Oxoglutarate <=> Oxaloacetate + L-Glutamate (R00355, EC 2.6.1.1). Catalysed by aspartate aminotransferase: BBAG_0136; aspartate aminotransferase: BBAG_1397.
L-Aspartate => L-Asparagine. ATP + L-Aspartate + L-Glutamine + H2O <=> AMP + Diphosphate + L-Asparagine + L-Glutamate (R00578, EC 6.3.5.4). Catalysed by asparagine synthase (glutamine-hydrolysing): BBAG_0565.
L-Glutamate => L-Glutamine. ATP + L-Glutamate + Ammonia <=> ADP + Orthophosphate + L-Glutamine (R00253, EC 6.3.1.2). Catalysed by glutamine synthetase: BBAG_0496, BBAG_1112.
L-Glutamine => L-Glutamate. 2 L-Glutamate + NADP+ <=> L-Glutamine + 2-Oxoglutarate + NADPH + H+ (R00114, EC 1.4.1.13). Catalysed by glutamate synthase (NADPH) large chain: BBAG_0782; glutamate synthase (NADPH) small chain: BBAG_0783.
L-Threonine <=> Glycine. L-Threonine <=> Glycine + Acetaldehyde (R00751, EC 4.1.2.48). Catalysed by threonine aldolase: BBAG_0482.
L-Serine => Pyruvate. L-Serine <=> Pyruvate + Ammonia (R00220, EC 4.3.1.19). Catalysed by threonine dehydratase: BBAG_0024.
2-Oxoglutarate <=> L-Glutamate. L-Alanine + 2-Oxoglutarate <=> Pyruvate + L-Glutamate (R00258, EC 2.6.1.2). Catalysed by alanine-synthesizing transaminase: BBAG_0746.
(S)-1-Pyrroline-5-carboxylate => L-Proline. L-Proline + NAD+ <=> (S)-1-Pyrroline-5-carboxylate + NADH + H+ (R01248, EC 1.5.1.2). Catalysed by pyrroline-5-carboxylate reductase: BBAG_0944.
L-Histidinol => L-Histidine. L-Histidinol + 2 NAD+ + H2O <=> L-Histidine + 2 NADH + 2 H+ (R01158, EC 1.1.1.23). Catalysed by histidinol dehydrogenase: BBAG_0489.
L-Leucine <=> 4-Methyl-2-oxopentanoate. L-Leucine + 2-Oxoglutarate <=> 4-Methyl-2-oxopentanoate + L-Glutamate (R01090, EC 2.6.1.42). Catalysed by branched-chain amino acid aminotransferase: BBAG_0773.

This pathway is Biosynthesis of amino acids - Bifidobacterium angulatum.
KEGG pathway bang01230
Class: Pathway map

Modules complete in this genome
Valine/isoleucine biosynthesis, pyruvate => valine / 2-oxobutanoate => isoleucine (M00019)
Serine biosynthesis, glycerate-3P => serine (M00020)
Ornithine biosynthesis, glutamate => ornithine (M00028)
Citrate cycle, first carbon oxidation, oxaloacetate => 2-oxoglutarate (M00010)
Glycolysis, core module involving three-carbon compounds (M00002)
PRPP biosynthesis, ribose-5P => PRPP (M00005)
Pentose phosphate pathway, non-oxidative phase, fructose-6P => ribose-5P (M00007)
Proline biosynthesis, glutamate => proline (M00015)
Lysine biosynthesis, succinyl-DAP pathway, aspartate => lysine (M00016)
Methionine biosynthesis, aspartate => homoserine => methionine (M00017)
Threonine biosynthesis, aspartate => homoserine => threonine (M00018)
Isoleucine biosynthesis, threonine => 2-oxobutanoate => isoleucine (M00570)
Pentose phosphate pathway, archaea, fructose-6P => ribose-5P (M00580)
Leucine biosynthesis, 2-oxoisovalerate => 2-oxoisocaproate (M00432)
Arginine biosynthesis, ornithine => arginine (M00844)
